Cysteine and methionine metabolism in Verminephrobacter eiseniae EF01-2
Subsystem of KBase model GCF_000015565.1, a genome-scale metabolic model of Verminephrobacter eiseniae EF01-2. It holds 15 reactions and 15 genes.
The model file names no subsystems; reactions are grouped by the subsystem or pathway that their identifiers have in BiGG, VMH, KEGG or MetaCyc, so a group may be only a fragment of its pathway.

reaction | equation | compartment | EC | gene rule | PMID
rxn00423_c0: acetyl-CoA:L-serine O-acetyltransferase | Acetyl-CoA + L-Serine → CoA + O-Acetyl-L-serine | cytosol | 2.3.1.30 | cysE | -
rxn00649_c0: O3-acetyl-L-serine:hydrogen-sulfide 2-amino-2-carboxyethyltransferase | H2S + O-Acetyl-L-serine → Acetate + L-Cysteine | cytosol | 2.5.1.47, 2.5.1.65 | VEIS_RS15880 and cysM | -
rxn00566_c0: L-Cysteine hydrogen-sulfide-lyase (deaminating; pyruvate-forming) | H2O + L-Cysteine → NH3 + Pyruvate + H+ + H2S | cytosol | 4.1.99.1, 4.4.1.1, 4.4.1.28 | metC and VEIS_RS16540 and metC | -
rxn05957_c0: O4-succinyl-L-homoserine:hydrogen sulfide S-(3-amino-3-carboxypropyl)transferase | H2S + O-Succinyl-L-homoserine → Succinate + Homocysteine | cytosol | 2.5.1.-, 2.5.1.48 | VEIS_RS01320 and VEIS_RS18310 | -
rxn03052_c0: 5-Methyltetrahydropteroyltri-L-glutamate:L-homocysteine S-methyltransferase | Homocysteine + 5-Methyltetrahydropteroyltri-L-glutamate ⇌ L-Methionine + Tetrahydropteroyltri-L-glutamate | cytosol | 2.1.1.14 | metE | -
rxn00126_c0: ATP:L-methionine S-adenosyltransferase | H2O + ATP + L-Methionine → Phosphate + PPi + S-Adenosyl-L-methionine + H+ | cytosol | 2.5.1.6 | metK | -
rxn06077_c0: L-methionine:oxidized-thioredoxin S-oxidoreductase | H2O + L-Methionine + trdox ⇌ L-Methionine S-oxide + trdrd | cytosol | 1.8.4.13, 1.8.4.14 | msrA | -
rxn06078_c0: O-acetyl-L-homoserine acetate-lyase (L-homocysteine forming) | H2S2O3 + O-Acetyl-L-homoserine + trdrd → Acetate + H+ + Sulfite + Homocysteine + trdox | cytosol | - | VEIS_RS01320 and VEIS_RS18310 | -
rxn00693_c0: 5-Methyltetrahydrofolate:L-homocysteine S-methyltransferase | Homocysteine + 5-Methyltetrahydrofolate ⇌ L-Methionine + Tetrahydrofolate | cytosol | 2.1.1.13 | VEIS_RS05850 | -
rxn05108_c0: 2-keto-4-methylthiobutyrate transamination | L-Glutamate + 4-methylthio 2-oxobutyrate ⇌ 2-Oxoglutarate + L-Methionine | cytosol | 2.6.1.5, 2.6.1.57 | VEIS_RS23900 | -
rxn00141_c0: S-Adenosyl-L-homocysteine hydrolase | H2O + S-Adenosyl-homocysteine ⇌ Homocysteine + Adenosine | cytosol | 3.3.1.1 | ahcY | -
rxn00952_c0: O-acetyl-L-homoserine:hydrogen sulfide S-(3-amino-3-carboxypropyl)transferase | H2S + O-Acetyl-L-homoserine → Acetate + Homocysteine | cytosol | 2.5.1.49, 4.2.99.10 | VEIS_RS01320 and VEIS_RS18310 | -
rxn01021_c0: Methylthioadenosine methylthioribohydrolase | H2O + 5-Methylthioadenosine ⇌ Adenine + 5-Methylthio-D-ribose | cytosol | 3.2.2.16, 3.2.2.9 | VEIS_RS21415 | -
rxn00143_c0: S-Adenosyl-L-homocysteine homocysteinylribohydrolase | H2O + S-Adenosyl-homocysteine ⇌ Adenine + S-Ribosylhomocysteine | cytosol | 3.2.2.9 | VEIS_RS21415 | -
rxn01303_c0: Acetyl-CoA:L-homoserine O-acetyltransferase | Acetyl-CoA + L-Homoserine → CoA + O-Acetyl-L-homoserine | cytosol | 2.3.1.31 | metX | -

Genes: cysE, VEIS_RS21415, VEIS_RS15880, cysM, VEIS_RS01320, VEIS_RS18310, metE, metC, VEIS_RS16540, metK, msrA, metX, VEIS_RS23900, VEIS_RS05850, ahcY